Pathway: Pyruvate metabolism - Candidatus Arthromitus sp. SFB-mouse-Japan
KEGG pathway asf00620
Organism: Candidatus Arthromitus sp. SFB-mouse-Japan (Prokaryotes > Bacteria > Clostridia > Neoarthromitus)
Derived from the reference map by orthology, which does not show that the pathway is active here.
Class: Metabolism > Carbohydrate metabolism

[Phosphate acetyltransferase-acetate kinase pathway, acetyl-CoA => acetate (module M00579, complete in this genome)]
1. Acetyl-CoA <=> Acetyl phosphate. Acetyl-CoA + Orthophosphate <=> CoA + Acetyl phosphate (R00230, EC 2.3.1.8). Catalysed by phosphate acetyltransferase: pta (SFBM_0625).
2. Acetyl phosphate <=> Acetate. ATP + Acetate <=> ADP + Acetyl phosphate (R00315, EC 2.7.2.1). Catalysed by acetate kinase: ackA (SFBM_0626).

[Further reactions]
* Pyruvate <=> Acetyl-CoA. 2 Reduced ferredoxin + Acetyl-CoA + CO2 + 2 H+ <=> 2 Oxidized ferredoxin + Pyruvate + CoA (R01196, EC 1.2.7.1, 1.2.7.11). Catalysed by 2-oxoglutarate/2-oxoacid ferredoxin oxidoreductase subunit alpha: SFBM_1351; 2-oxoglutarate/2-oxoacid ferredoxin oxidoreductase subunit beta: SFBM_1350; pyruvate-ferredoxin/flavodoxin oxidoreductase: SFBM_0557.
* Pyruvate <=> Acetyl-CoA. Pyruvate + CoA + Oxidized flavodoxin <=> Acetyl-CoA + CO2 + Reduced flavodoxin (R10866, EC 1.2.8.1). Catalysed by pyruvate-ferredoxin/flavodoxin oxidoreductase: SFBM_0557.
* Pyruvate <=> Phosphoenolpyruvate. ATP + Pyruvate + Orthophosphate <=> AMP + Phosphoenolpyruvate + Diphosphate (R00206, EC 2.7.9.1). Catalysed by pyruvate, orthophosphate dikinase: SFBM_0533.
* Phosphoenolpyruvate => Pyruvate. ATP + Pyruvate <=> ADP + Phosphoenolpyruvate (R00200, EC 2.7.1.40). Catalysed by pyruvate kinase: pyK (SFBM_0084).
* Acetyl-CoA => Malonyl-CoA. ATP + Acetyl-CoA + HCO3- <=> ADP + Orthophosphate + Malonyl-CoA (R00742, EC 6.4.1.2). Catalysed by acetyl-CoA carboxylase, biotin carboxylase subunit: accC (SFBM_0847); acetyl-CoA carboxylase carboxyl transferase subunit alpha: SFBM_0845; acetyl-CoA carboxylase carboxyl transferase subunit beta: SFBM_0846; acetyl-CoA carboxylase biotin carboxyl carrier protein: SFBM_0849.
* (R)-Lactate <=> Pyruvate. (R)-Lactate + NAD+ <=> Pyruvate + NADH + H+ (R00704, EC 1.1.1.28). Catalysed by D-lactate dehydrogenase: SFBM_0480.
* Phosphoenolpyruvate => Pyruvate. Nucleoside triphosphate + Pyruvate <=> NDP + Phosphoenolpyruvate (R02320, EC 2.7.1.40). Catalysed by pyruvate kinase: pyK.
* Oxaloacetate => Pyruvate. Oxaloacetate + 2 Sodium cation <=> Pyruvate + CO2 + 2 Sodium cation (R12212, EC 7.2.4.2). Catalysed by oxaloacetate decarboxylase (Na+ extruding) subunit alpha: SFBM_1187; carboxybiotin decarboxylase: SFBM_1184.
* Acetaldehyde <=> Acetyl-CoA. Acetaldehyde + CoA + NAD+ <=> Acetyl-CoA + NADH + H+ (R00228, EC 1.2.1.10). Catalysed by acetaldehyde dehydrogenase / alcohol dehydrogenase: SFBM_1344.
* Acetaldehyde <=> Acetate. Acetaldehyde + NAD+ + H2O <=> Acetate + NADH + H+ (R00710, EC 1.2.1.3). Catalysed by aldehyde dehydrogenase (NAD+): SFBM_0225.
* Ethanol <=> Acetaldehyde. Ethanol + NAD+ <=> Acetaldehyde + NADH + H+ (R00754, EC 1.1.1.1). Catalysed by acetaldehyde dehydrogenase / alcohol dehydrogenase: SFBM_1344.
* (R)-S-Lactoylglutathione => (R)-Lactate. (R)-S-Lactoylglutathione + H2O <=> Glutathione + (R)-Lactate (R01736, EC 3.1.2.6). Catalysed by hydroxyacylglutathione hydrolase: SFBM_0857.
* Methylglyoxal <=> (S)-Lactaldehyde. (S)-Lactaldehyde + NADP+ <=> Methylglyoxal + NADPH + H+ (R02260, EC 1.1.1.283). Catalysed by methylglyoxal/glyoxal reductase: SFBM_0648.

[Modules complete in this genome]
* Phosphate acetyltransferase-acetate kinase pathway, acetyl-CoA => acetate (M00579)
* Pyruvate oxidation, pyruvate => acetyl-CoA (M00307)
